One subsystem of AGORA2 Escherichia coli 97 0010, a genome-scale metabolic model of Escherichia coli 97 0010, version 2.01: 28 reactions and 18 genes.

reaction | equation | compartment | EC | gene rule | PMID
oxidoreductase | 2-Octaprenyl-3-methyl-6-methoxy-1,4-benzoquinone + NADPH + O2 → H2O + NADP+ + 2-Octaprenyl-3-methyl-5-hydroxy-6-methoxy-1,4-benzoquinone | cytosol | 1.14.13.- | 1005419.3.767_16.peg | -
3-demethylubiquinone-9 3-o-methyltransferase | S-Adenosyl-L-methionine + 2-Octaprenyl-3-methyl-5-hydroxy-6-methoxy-1,4-benzoquinone ⇌ S-Adenosyl-L-homocysteine + Ubiquinone-8 | cytosol | 2.1.1.64 | 1005419.3.2874_11.peg or 1005419.3.2874_11.peg | -
S-adenosylmethione,2-demthylmenaquinone methyltransferase (menaquinone 7) | S-Adenosyl-L-homocysteine + Menaquinol 7 + NADP+ → 2-Demethylmenaquinone 7 + S-Adenosyl-L-methionine + NADPH | cytosol | - | - | -
1,4-dihydroxy-2-naphthoate polyprenyltransferase | 2-Demethylmenaquinone 7 + CO2 + NADH + Diphosphate → 1,4-Dihydroxy-2-naphthoate + all-trans-Heptaprenyl diphosphate + NAD+ | cytosol | 2.5.1.74 | - | -
1,4-dihydroxy-2-naphthoate octaprenyltransferase (EC 2.5.1.74) | 1,4-Dihydroxy-2-naphthoate + Phytyl diphosphate ⇌ CO2 + Demethylphylloquinone + H+ + Diphosphate | cytosol | 2.5.1.74 | WP_001308187.1 | -
1,4-dihydroxy-2-naphthoate octaprenyltransferase | 1,4-Dihydroxy-2-naphthoate + all-trans-Octaprenyl diphosphate → 2-Demethylmenaquinone 8 + CO2 + H+ + Diphosphate | cytosol | - | 1005419.3.4757.peg | -
S-adenosylmethione:2-demthylmenaquinone methyltransferase (menaquinone 8) | 2-Demethylmenaquinone 8 + S-Adenosyl-L-methionine ⇌ S-Adenosyl-L-homocysteine + H+ + Menaquinone 8 | cytosol | - | 1005419.3.4655.peg | -
1,4-dihydroxy-2-naphthoate octaprenyltransferase | 1,4-Dihydroxy-2-naphthoate + H+ + all-trans-Octaprenyl diphosphate → 2-Demethylmenaquinol 8 + CO2 + Diphosphate | cytosol | 2.5.1.74 | WP_001308187.1 | -
S-adenosylmethione:2-demthylmenaquinole methyltransferase (menaquinone 8) | 2-Demethylmenaquinol 8 + S-Adenosyl-L-methionine → S-Adenosyl-L-homocysteine + H+ + Menaquinol 8 | cytosol | 2.1.1.163 | - | -
3-Dimethylubiquinonol 3-methyltransferase | 2-Octaprenyl-3-methyl-5-hydroxy-6-methoxy-1,4-benzoquinol + S-Adenosyl-L-methionine → S-Adenosyl-L-homocysteine + H+ + Ubiquinol-8 | cytosol | 2.1.1.64 | - | -
2-octaprenyl-6-hydroxyphenol methylase | 2-Octaprenyl-6-hydroxyphenol + S-Adenosyl-L-methionine → 2-Octaprenyl-6-methoxyphenol + S-Adenosyl-L-homocysteine + H+ | cytosol | 2.1.1.222, 2.1.1.64 | 1005419.3.2874_11.peg or 1005419.3.2874_11.peg | -
2-octaprenyl-6-methoxyphenol hydroxylase | 2-Octaprenyl-6-methoxyphenol + O2 → 2-Octaprenyl-6-methoxy-1,4-benzoquinone + H2O | cytosol | 1.14.13.- | 1005419.3.3606.peg | -
2-octaprenyl-6-methoxyphenol hydroxylase (anaerobic) | 2-Octaprenyl-6-methoxyphenol + 2 ATP + 3 H2O + NAD+ → 2-Octaprenyl-6-methoxy-1,4-benzoquinol + 2 ADP + 3 H+ + NADH + 2 phosphate | cytosol | 1.14.13.- | - | -
2-Octaprenyl-6-methoxy-benzoquinol methylase | 2-Octaprenyl-6-methoxy-1,4-benzoquinol + S-Adenosyl-L-methionine → 2-Octaprenyl-3-methyl-6-methoxy- 1,4-benzoquinol + S-Adenosyl-L-homocysteine + H+ | cytosol | 2.1.1.201 | - | -
2-Octaprenyl-3-methyl-6-methoxy-1,4-benzoquinol hydroxylase (anaerobic) | 2-Octaprenyl-3-methyl-6-methoxy- 1,4-benzoquinol + 2 ATP + 3 H2O + NAD+ → 2-Octaprenyl-3-methyl-5-hydroxy-6-methoxy-1,4-benzoquinol + 2 ADP + 3 H+ + NADH + 2 phosphate | cytosol | 1.14.13.- | - | -
Chorismate pyruvate lyase | chorismate → 4-hydroxybenzoate + Pyruvate | cytosol | 4.1.3.40 | 1005419.3.4869_1.peg | -
Hydroxybenzoate octaprenyltransferase | 4-hydroxybenzoate + all-trans-Octaprenyl diphosphate → 3-Octaprenyl-4-hydroxybenzoate + Diphosphate | cytosol | 2.5.1.39 | 1005419.3.4870_4.peg | -
Octaprenyl-hydroxybenzoate decarboxylase | 3-Octaprenyl-4-hydroxybenzoate + H+ → 2-Octaprenylphenol + CO2 | cytosol | 4.1.1.- | 1005419.3.4663_6.peg | -
2-Octaprenylphenol hydroxylase (anaerobic) | 2-Octaprenylphenol + 2 ATP + 3 H2O + NAD+ → 2-Octaprenyl-6-hydroxyphenol + 2 ADP + 3 H+ + NADH + 2 phosphate | cytosol | - | - | -
2 succinyl 6 hydroxy 2 4 cyclohexadiene 1 carboxylate synthase | 2-Oxoglutarate + H+ + Isochorismate ⇌ 2-Succinyl-6-hydroxy-2,4-cyclohexadiene-1-carboxylate + CO2 + Pyruvate | cytosol | 4.2.99.20, 2.2.1.9 | - | -
O-succinylbenzoate-CoA synthase | 2-Succinyl-6-hydroxy-2,4-cyclohexadiene-1-carboxylate → H2O + o-Succinylbenzoate | cytosol | 4.2.1.- | 1005419.3.2908.peg | -
o-succinylbenzoate-CoA ligase | ATP + CoA + o-Succinylbenzoate → AMP + Diphosphate + O-Succinylbenzoyl-CoA | cytosol | 6.2.1.26 | 1005419.3.2907.peg | -
1,4-dihydroxy-2-naphthoyl-CoA synthase | H+ + O-Succinylbenzoyl-CoA → 1,4-Dihydroxy-2-naphthoyl-CoA + H2O | cytosol | - | EC970010_RS16285 | -
1,4-dihydroxy-2-naphthoyl-CoA hydrolase | 1,4-Dihydroxy-2-naphthoyl-CoA + H2O → CoA + 1,4-Dihydroxy-2-naphthoate + H+ | cytosol | - | 1005419.3.2205.peg | -
naphthoate synthase | O-Succinylbenzoyl-CoA → CoA + 1,4-Dihydroxy-2-naphthoate | cytosol | 4.1.3.36 | 1005419.3.2909.peg | -
isochorismate synthase | chorismate ⇌ Isochorismate | cytosol | 5.4.99.6 | 1005419.3.694.peg or 1005419.3.2912.peg | -
2-succinyl-5-enolpyruvyl-6-hydroxy-3-cyclohexene-1-carboxylic-acid synthase | 2-Oxoglutarate + H+ + Isochorismate → 2-Succinyl-5-enolpyruvyl-6-hydroxy-3-cyclohexene-1-carboxylate + CO2 | cytosol | 2.2.1.9 | 1005419.3.2911.peg | -
2-succinyl-6-hydroxy-2,4-cyclohexadiene-1-carboxylate synthase | 2-Succinyl-5-enolpyruvyl-6-hydroxy-3-cyclohexene-1-carboxylate → 2-Succinyl-6-hydroxy-2,4-cyclohexadiene-1-carboxylate + Pyruvate | cytosol | 4.2.99.20 | 1005419.3.2910.peg | -

Subsystem: Ubiquinone and other terpenoid-quinone biosynthesis